Fatty Acid Metabolism in Mycobacterium tuberculosis H37Rv
Subsystem of Mycobacterium tuberculosis H37Rv (matthiaskoenig/cy3sbml), a genome-scale metabolic model of Mycobacterium tuberculosis H37Rv. It holds 57 reactions.
The model file names no subsystems; reactions are grouped by the subsystem or pathway that their identifiers have in BiGG, VMH, KEGG or MetaCyc, so a group may be only a fragment of its pathway.

1. TDMS4
   keto mycolate (2 cyclopropanated rings) + mycolate (2 cyclopropanated rings) + 2 H+ + Trehalose => 2 H2O + trehalose dimycolate (alpha mycolate + methoxymycolate)  (cytosol)

2. TMHAS3
   trehalose dimycolate (alpha mycolate + methoxymycolate) + Trehalose + trehalose dimycolate (alpha mycolate + methoxymycolate) => 2 H2O + tetramycolyl hexaarabinoside (tdm1 + tdm4 + tre) (Mtb)  (cytosol)

3. TDMS3
   mycolate (2 cyclopropanated rings) + 2 H+ + keto mycolate (1 cyclopropanated rings) + Trehalose => 2 H2O + trehalose dimycolate (alpha mycolate + ketomycolate)  (cytosol)

4. TMHAS4
   trehalose dimycolate (alpha mycolate + ketomycolate) + trehalose dimycolate (alpha mycolate + methoxymycolate) + Trehalose => 2 H2O + tetramycolyl hexaarabinoside (tdm2 + tdm3 + tre) (Mtb)  (cytosol)

5. TMHAS2
   trehalose dimycolate (alpha mycolate + ketomycolate) + trehalose dimycolate (alpha mycolate + methoxymycolate) + Trehalose => 2 H2O + tetramycolyl hexaarabinoside (tdm1 + tdm3 + tre) (Mtb)  (cytosol)

6. TDMS2
   mycolate (2 cyclopropanated rings) + 2 H+ + Trehalose + methoxy mycolate (1 cyclopropanated ring) => 2 H2O + trehalose dimycolate (alpha mycolate + methoxymycolate)  (cytosol)

7. TMHAS1
   Trehalose + trehalose dimycolate (alpha mycolate + methoxymycolate) + trehalose dimycolate (alpha mycolate + methoxymycolate) => 2 H2O + tetramycolyl hexaarabinoside (tdm1 + tdm2 +tre) (Mtb)  (cytosol)

8. TDMS1
   mycolate (2 cyclopropanated rings) + 2 H+ + Trehalose + methoxy mycolate (2 cyclopropanated rings) => 2 H2O + trehalose dimycolate (alpha mycolate + methoxymycolate)  (cytosol)

9. TAS
   3 decaprenylphosphoryl-beta-D-arabinofuranose + D-Arabinose => 3 (E,E,E,E,E,E,E,Z,Z) decaprenyl phosphate + tetra-arabinofuranoside  (cytosol)

10. PLIPA1E180, EC 3.1.1.32
   H2O + phosphatidylethanolamine (dioctadecanoyl, n-C18:0) => octadecanoate (n-C18:0) + H+ + 2-Acyl-sn-glycero-3-phosphoethanolamine (n-C18:0)  (cytosol)

11. PATS
   octadecanoate (n-C18:0) + Trehalose + 4 tri-methyl lignoceric acid + 5 H+ => 5 H2O + penta-acyl trehalose  (cytosol)

12. FASm2002
   octadecanoate (n-C18:0) + 2 NADPH + 3 H+ + (S)-Methylmalonyl-CoA => H2O + CO2 + methyl arachidic acid + 2 NADP+ + CoA  (cytosol)

13. FASm2202
   (S)-Methylmalonyl-CoA + 2 NADPH + 3 H+ + methyl arachidic acid => H2O + CO2 + di-methyl behenic acid + 2 NADP+ + CoA  (cytosol)

14. FASm2402
   di-methyl behenic acid + 2 NADPH + 3 H+ + (S)-Methylmalonyl-CoA => H2O + CO2 + tri-methyl lignoceric acid + 2 NADP+ + CoA  (cytosol)

15. R fatty acid synthase-n C240- lumped - reaction (FAS240_L)
   octadecanoate (n-C18:0) + 6 NADPH + 9 H+ + 3 Malonyl-CoA => 3 H2O + 3 CO2 + 3 CoA + 6 NADP+ + M tetracosanoate-n - C240-C24H47O2  (cytosol)

16. R fatty acid synthase-n - C260 (FAS260)
   Malonyl-CoA + 2 NADPH + 3 H+ + M tetracosanoate-n - C240-C24H47O2 => H2O + CO2 + M hexacosanoate-n - C260-C26H51O2 + 2 NADP+ + CoA  (cytosol)

17. Palmitoyl Coenzyme A Hydrolase (ACChex)
   H+ + M hexacosanoate-n - C260-C26H51O2 + CoA => M Hexacosanoyl CoA-n - C260CoA-C47H82N7O17P3S + H2O  (cytosol)

18. ACCC
   M Hexacosanoyl CoA-n - C260CoA-C47H82N7O17P3S + CO2 => H2O + carboxy hexacosanoyl-CoA  (cytosol)

19. FAS200
   octadecanoate (n-C18:0) + 2 NADPH + 3 H+ + Malonyl-CoA => H2O + CO2 + Arachidic acid + 2 NADP+ + CoA  (cytosol)

20. Fatty acid oxidation (octadecanoate) (FAO3)
   ATP + octadecanoate (n-C18:0) + 8 FAD + 8 H2O + 8 NAD+ + 9 CoA => Diphosphate + 8 NADH + 9 Acetyl-CoA + 8 FADH2 + 8 H+ + AMP  (cytosol)

21. R fatty acid synthase-n C80- lumped - reaction (FAS80_L), EC 2.3.1.85
   Acetyl-CoA + 3 Malonyl-CoA + 6 NADPH + 8 H+ => 2 H2O + octanoate (n-C8:0) + 6 NADP+ + 4 CoA + 3 CO2  (cytosol)

22. FASm180
   4 Malonyl-CoA + 10 NADPH + 15 H+ + (S)-Methylmalonyl-CoA + octanoate (n-C8:0) => 5 H2O + 10-methylstearic acid + 10 NADP+ + 5 CoA + 5 CO2  (cytosol)

23. AACPS10
   10-methylstearic acid + ATP + acyl carrier protein => Diphosphate + 10methyl stearyoyl-ACP + AMP  (cytosol)

24. R fatty acid synthase-n - C100 (FAS100), EC 2.3.1.85
   octanoate (n-C8:0) + 2 NADPH + 3 H+ + Malonyl-CoA => H2O + CO2 + Decanoate (n-C10:0) + CoA + 2 NADP+  (cytosol)

25. R fatty acid synthase-n - C120 (FAS120), EC 2.3.1.85
   Malonyl-CoA + 2 NADPH + 3 H+ + Decanoate (n-C10:0) => H2O + CO2 + CoA + 2 NADP+ + Dodecanoate (n-C12:0)  (cytosol)

26. R fatty acid synthase-n - C140 (FAS140), EC 2.3.1.85
   Malonyl-CoA + 2 NADPH + 3 H+ + Dodecanoate (n-C12:0) => H2O + CO2 + tetradecanoate (n-C14:0) + 2 NADP+ + CoA  (cytosol)

27. R fatty acid synthase-n - C161 (FAS161)
   O2 + Malonyl-CoA + 3 NADPH + tetradecanoate (n-C14:0) + 4 H+ => 3 H2O + CO2 + CoA + 3 NADP+ + Hexadecenoate (n-C16:1)  (cytosol)

28. FAO11
   7 NAD+ + 6 FAD + Hexadecenoate (n-C16:1) + 7 H2O + ATP + 8 CoA => Diphosphate + 7 NADH + 8 Acetyl-CoA + 6 FADH2 + 7 H+ + AMP  (cytosol)

29. R fatty acid synthase-n - C160 (FAS160), EC 2.3.1.85
   Malonyl-CoA + 2 NADPH + tetradecanoate (n-C14:0) + 3 H+ => H2O + CO2 + Hexadecanoate (n-C16:0) + 2 NADP+ + CoA  (cytosol)

30. R fatty acid synthase-n - C181 (FAS181)
   Malonyl-CoA + 3 NADPH + O2 + Hexadecanoate (n-C16:0) + 4 H+ => 3 H2O + CO2 + octadecenoate (n-C18:1) + 3 NADP+ + CoA  (cytosol)

31. FAO10
   ATP + octadecenoate (n-C18:1) + 7 FAD + 8 H2O + 8 NAD+ + 9 CoA => Diphosphate + 8 NADH + 9 Acetyl-CoA + 7 FADH2 + 8 H+ + AMP  (cytosol)

32. R fatty acid synthase-n - C180 (FAS180), EC 2.3.1.85
   Malonyl-CoA + 2 NADPH + 3 H+ + Hexadecanoate (n-C16:0) => H2O + octadecanoate (n-C18:0) + 2 NADP+ + CoA + CO2  (cytosol)

33. Fatty acid oxidation (n-C16:0) (FAO2)
   7 NAD+ + 7 FAD + 7 H2O + Hexadecanoate (n-C16:0) + ATP + 8 CoA => Diphosphate + 7 NADH + 8 Acetyl-CoA + 7 FADH2 + 7 H+ + AMP  (cytosol)

34. Fatty acid oxidation (tetradecanoate) (FAO1)
   6 NAD+ + 6 FAD + 6 H2O + tetradecanoate (n-C14:0) + ATP + 7 CoA => Diphosphate + 6 NADH + 7 Acetyl-CoA + 6 FADH2 + 6 H+ + AMP  (cytosol)

35. PLIPA1E160, EC 3.1.1.32
   H2O + phosphatidylethanolamine (dihexadecanoyl, n-C16:0) => 2-Acyl-sn-glycero-3-phosphoethanolamine (n-C16:0) + Hexadecanoate (n-C16:0) + H+  (cytosol)

36. PLCD
   H2O + phosphatidyl 1D myo inositol => 1D-myo-Inositol 1-phosphate + H+ + 1,2-Diacyl-sn-glycerol (dihexadecanoyl, n-C16:0)  (cytosol)

37. PHDCATA
   phenol palmitic coenzyme A + acyl carrier protein <=> phenol palmitic acid ACP + CoA  (cytosol)

38. Malonyl-CoA Decarboxylase cytoplasmic (MCD), EC 4.1.1.9
   Malonyl-CoA + H+ => Acetyl-CoA + CO2  (cytosol)

39. HAS
   5 decaprenylphosphoryl-beta-D-arabinofuranose + D-Arabinose => hexa arabinofuranoside + 5 (E,E,E,E,E,E,E,Z,Z) decaprenyl phosphate  (cytosol)

40. Glycolipid 1,6-alpha-D-mannosyltransferase (G16MTM1)
   GDP-D-mannose + phosphatidyl 1D myo inositol (C16:0, C19:0) => phosphatidylinositol mannoside (tuberculosis) + H+ + GDP  (cytosol)

41. MANAT1
   phosphatidylinositol mannoside (tuberculosis) + Palmitoyl-CoA (n-C16:0CoA) => CoA + acyl phosphatidylinositol mannoside (tuberculosis)  (cytosol)

42. G16MTM6
   GDP-D-mannose + phosphatidylinositol mannoside (tuberculosis) => H+ + phosphatidylinositol mannoside di-mannose (tuberculosis) + GDP  (cytosol)

43. MANAT2
   Palmitoyl-CoA (n-C16:0CoA) + phosphatidylinositol mannoside di-mannose (tuberculosis) => acyl phosphatidylinositol mannoside di-mannose (tuberculosis) + CoA  (cytosol)

44. MANAT3
   acyl phosphatidylinositol mannoside di-mannose (tuberculosis) + Palmitoyl-CoA (n-C16:0CoA) => CoA + di-acyl phosphatidylinositol mannoside di-mannose (tuberculosis)  (cytosol)

45. G16MTM4
   acyl phosphatidylinositol mannoside di-mannose (tuberculosis) + (E,E,E,E,E,E,E,Z,Z) decaprenyl mannose phosphate => (E,E,E,E,E,E,E,Z,Z) decaprenyl phosphate + acyl phosphatidylinositol mannoside tri-mannose (tuberculosis) + H+  (cytosol)

46. G16MTM5
   acyl phosphatidylinositol mannoside tri-mannose (tuberculosis) + (E,E,E,E,E,E,E,Z,Z) decaprenyl mannose phosphate => (E,E,E,E,E,E,E,Z,Z) decaprenyl phosphate + acyl phosphatidylinositol mannoside tetra-mannose (tuberculosis) + H+  (cytosol)

47. G16MTM7
   GDP-D-mannose + phosphatidylinositol mannoside di-mannose (tuberculosis) => H+ + GDP + phosphatidylinositol mannoside tri-mannose (tuberculosis)  (cytosol)

48. G16MTM8
   GDP-D-mannose + phosphatidylinositol mannoside tri-mannose (tuberculosis) => H+ + phosphatidylinositol mannoside tetra-mannose (tuberculosis) + GDP  (cytosol)

49. G16MTM9
   GDP-D-mannose + phosphatidylinositol mannoside tetra-mannose (tuberculosis) => H+ + phosphatidylinositol mannoside penta-mannose (tuberculosis) + GDP  (cytosol)

50. G16MTM10
   GDP-D-mannose + phosphatidylinositol mannoside penta-mannose (tuberculosis) => phosphatidylinositol mannoside hexa-mannose (tuberculosis) + H+ + GDP  (cytosol)

51. MYCFLUX5
   keto mycolate (1 cyclopropanated rings) => mycolate compounds (all)  (cytosol)

52. MYCFLUX4
   methoxy mycolate (1 cyclopropanated ring) => mycolate compounds (all)  (cytosol)

53. MYCFLUX3
   keto mycolate (2 cyclopropanated rings) => mycolate compounds (all)  (cytosol)

54. MYCFLUX2
   methoxy mycolate (2 cyclopropanated rings) => mycolate compounds (all)  (cytosol)

55. MYCFLUX1
   mycolate (2 cyclopropanated rings) => mycolate compounds (all)  (cytosol)

56. R stearoyl CoA desaturase-n C180CoA- n - C181CoA (DESAT18), EC 1.14.19.1
   H+ + NADPH + O2 + Stearoyl-CoA (n-C18:0CoA) => 2 H2O + Octadecenoyl-CoA (n-C18:1CoA) + NADP+  (cytosol)

57. R Palmitoyl CoA desaturase-n C160CoA- n - C161CoA (DESAT16), EC 1.14.19.1
   H+ + Palmitoyl-CoA (n-C16:0CoA) + O2 + NADPH => 2 H2O + Hexadecenoyl-CoA (n-C16:1CoA) + NADP+  (cytosol)